One subsystem of SRR9206446.asm1 (Gibbons-Lab/2021_microbiome_course_data), a genome-scale metabolic model of an organism or community that the file does not name: 6 reactions and 5 genes.
The model file names no subsystems; reactions are grouped by the subsystem or pathway that their identifiers have in BiGG, VMH, KEGG or MetaCyc, so a group may be only a fragment of its pathway.

1. ABG4t2
   4-aminobenzoate-glutamate [extracellular space] + H+ [extracellular space] -> 4-aminobenzoate-glutamate [cytosol] + H+ [cytosol]
   Genes: k141_75_57

2. CAt6
   Calcium [cytosol] + Sodium [extracellular space] <-> Calcium [extracellular space] + Sodium [cytosol]
   Genes: k141_19_58

3. GALt2_3
   Beta D-Galactose [extracellular space] + H+ [extracellular space] -> Beta D-Galactose [cytosol] + H+ [cytosol]

4. NAt6
   H+ [extracellular space] + Sodium [extracellular space] -> H+ [cytosol] + Sodium [cytosol]
   Genes: k141_122_54 or k141_75_122

5. D sorbitol transport in via proton symport
   H+ [extracellular space] + D-Sorbitol [extracellular space] -> H+ [cytosol] + D-Sorbitol [cytosol]

6. Major Facilitator(MFS) TCDB:2.A.1.14.6
   Sodium [extracellular space] + Phosphate [extracellular space] -> Sodium [cytosol] + Phosphate [cytosol]
   Genes: k141_18_13

Genes: k141_75_57, k141_19_58, k141_122_54, k141_75_122, k141_18_13

Subsystem: Secondary transporters